KBase model GCF_000785495.1: One carbon pool by folate
Organism: Pimelobacter simplex
7 reactions and 8 genes.
The model file names no subsystems; reactions are grouped by the subsystem or pathway that their identifiers have in BiGG, VMH, KEGG or MetaCyc, so a group may be only a fragment of its pathway.

- NADP + 5-Methyltetrahydrofolate <=> NADPH + H+ + 5-10-Methylenetetrahydrofolate in the cytosol. 5-methyltetrahydrofolate:NADP+ oxidoreductase (EC 1.5.1.20), encoded by metF. KEGG R01224.
- NADP + 5-10-Methylenetetrahydrofolate <=> NADPH + 5-10-Methenyltetrahydrofolate in the cytosol. 5,10-methylenetetrahydrofolate:NADP+ oxidoreductase (EC 1.5.1.5), encoded by KR76_RS07010. KEGG R01220.
- H2O + 5-10-Methenyltetrahydrofolate <=> H+ + 10-Formyltetrahydrofolate in the cytosol. 5,10-Methenyltetrahydrofolate 5-hydrolase(decyclizing) (EC 3.5.4.9), encoded by KR76_RS07010. KEGG R01655.
- NAD + 5-Methyltetrahydrofolate <=> NADH + H+ + 5-10-Methylenetetrahydrofolate in the cytosol. 5-methyltetrahydrofolate:NAD+ oxidoreductase (EC 1.5.1.20), encoded by metF. KEGG R07168.
- ATP + 5-Formyltetrahydrofolate => ADP + Phosphate + 5-10-Methenyltetrahydrofolate in the cytosol. 5-Formyltetrahydrofolate cyclo-ligase (ADP-forming) (EC 6.3.3.2), encoded by KR76_RS05050. KEGG R02301.
- NADP + Tetrahydrofolate <=> NADPH + H+ + Dihydrofolate in the cytosol. 5,6,7,8-Tetrahydrofolate:NADP+ oxidoreductase (EC 1.5.1.3), encoded by KR76_RS20990 and KR76_RS26875 and KR76_RS11950 and KR76_RS15795 and KR76_RS15650. KEGG R00939.
- NADP + Dihydrofolate <=> NADPH + H+ + Folate in the cytosol. Dihydrofolate:NADP+ oxidoreductase (EC 1.5.1.3), encoded by KR76_RS20990 and KR76_RS26875 and KR76_RS11950 and KR76_RS15795 and KR76_RS15650. KEGG R02236.

Genes: metF, KR76_RS07010, KR76_RS05050, KR76_RS20990, KR76_RS26875, KR76_RS11950, KR76_RS15795, KR76_RS15650